Pathway: Homologous recombination - Limosilactobacillus reuteri subsp. reuteri DSM 20016
KEGG pathway lre03440
Organism: Limosilactobacillus reuteri subsp. reuteri DSM 20016 (Prokaryotes > Bacteria > Bacilli > Limosilactobacillus)
The steps and any description are KEGG's general ones. This genome's genes are matched to them by orthology.
Class: Genetic Information Processing > Replication and repair

Genes:
Lreu_0008: single-strand binding protein [K03111]
Lreu_0004: DNA replication and repair protein RecF [K03629]
Lreu_0739: DNA replication and repair protein RecO [K03584]
Lreu_0328: DNA replication and repair protein RecR [K06187]
Lreu_0523: RecA protein [K03553]
Lreu_1247: DNA polymerase I [K02335; EC 2.7.7.7]
Lreu_0527: Holliday junction DNA helicase subunit RuvA [K03550]
Lreu_0528: Holliday junction DNA helicase subunit RuvB [K03551; EC 5.6.2.4]
Lreu_1162: ATP-dependent DNA helicase RecG [K03655; EC 5.6.2.4]
Lreu_0608: ATP-dependent DNA helicase, RecD/TraA family [K03581; EC 3.1.11.5]
Lreu_0750: DNA polymerase III catalytic subunit, DnaE type [K02337; EC 2.7.7.7]
Lreu_0694: DNA polymerase III catalytic subunit, PolC type [K03763; EC 2.7.7.7]
Lreu_0002: DNA polymerase III, beta subunit [K02338; EC 2.7.7.7]
Lreu_0326: DNA polymerase III, subunits gamma and tau [K02343; EC 2.7.7.7]
Lreu_0646: DNA polymerase III, delta subunit [K02340; EC 2.7.7.7]
Lreu_0332: DNA polymerase III, delta prime subunit [K02341; EC 2.7.7.7]
Lreu_0402: Exonuclease, RNase T and DNA polymerase III [K02342; EC 2.7.7.7]
Lreu_1173: replication restart DNA helicase PriA [K04066; EC 5.6.2.4]
